# Cardiolipin Biosynthesis CL(i-12:0/i-13:0/i-19:0/i-19:0) (SMP0051633, PW052541)

Organism: Homo sapiens
Category: Disease

## Description
Cardiolipin (CL) is an important component of the inner mitochondrial membrane where it constitutes about 20% of the total lipid composition. It is essential for the optimal function of numerous enzymes that are involved in mitochondrial energy metabolism. (Wikipedia) Cardiolipin biosynthesis occurs mainly in the mitochondria, but there also exists an alternative synthesis route for CDP-diacylglycerol that takes place in the endoplasmic reticulum. This second route may supplement this pathway. All membrane-localized enzymes are coloured dark green in the image. First, dihydroxyacetone phosphate (or glycerone phosphate) from glycolysis is used by the cytosolic enzyme glycerol-3-phosphate dehydrogenase [NAD(+)] to synthesize sn-glycerol 3-phosphate. Second, the mitochondrial outer membrane enzyme glycerol-3-phosphate acyltransferase esterifies an acyl-group to the sn-1 position of sn-glycerol 3-phosphate to form 1-acyl-sn-glycerol 3-phosphate (lysophosphatidic acid or LPA). Third, the enzyme 1-acyl-sn-glycerol-3-phosphate acyltransferase converts LPA into phosphatidic acid (PA or 1,2-diacyl-sn-glycerol 3-phosphate) by esterifying an acyl-group to the sn-2 position of the glycerol backbone. PA is then transferred to the inner mitochondrial membrane to continue cardiolipin synthesis. Fourth, magnesium-dependent phosphatidate cytidylyltransferase catalyzes the conversion of PA into CDP-diacylglycerol. Fifth, CDP-diacylglycerol--glycerol-3-phosphate 3-phosphatidyltransferase synthesizes phosphatidylglycerophosphate (PGP). Sixth, phosphatidylglycerophosphatase and protein-tyrosine phosphatase dephosphorylates PGP to form phosphatidylglycerol (PG). Last, cardiolipin synthase catalyzes the synthesis of cardiolipin by transferring a phosphatidyl group from a second CDP-diacylglycerol to PG. It requires a divalent metal cation cofactor. Newly synthesized cardiolipins undergo remodeling, a process carried out by the enzyme tafazzin. A mutated tafazzin gene disrupts this post-synthetic remodeling and causes Barth syndrome (BTHS), an X-linked human disease (PMID: 16973164). BTHS patients seem to lack acyl specificity and consequently, many potential cardiolipin species can exist (PMID: 16226238).

## Steps
1. NADH + Dihydroxyacetone phosphate + Hydrogen Ion => NAD + Glycerol 3-phosphate; catalysed by Glycerol-3-phosphate dehydrogenase [NAD(+)], cytoplasmic (GPD1)
2. Isododecanoyl-CoA + Glycerol 3-phosphate => Coenzyme A + LPA(i-12:0/0:0); catalysed by Glycerol-3-phosphate acyltransferase 1, mitochondrial (GPAM)
3. LPA(i-12:0/0:0) + Isotridecanoyl-CoA => PA(i-12:0/i-13:0) + Coenzyme A; catalysed by 1-acyl-sn-glycerol-3-phosphate acyltransferase epsilon (AGPAT5)
4. PA(i-12:0/i-13:0) + Cytidine triphosphate => Pyrophosphate + CDP-DG(i-12:0/i-13:0); catalysed by Phosphatidate cytidylyltransferase 2 (CDS2); EC 2.7.7.41
5. CDP-DG(i-12:0/i-13:0) + Glycerol 3-phosphate => Cytidine monophosphate + PGP(i-12:0/i-13:0); catalysed by CDP-diacylglycerol--glycerol-3-phosphate 3-phosphatidyltransferase, mitochondrial (PGS1); EC 2.7.8.5
6. Water + PGP(i-12:0/i-13:0) => PG(i-12:0/i-13:0) + Phosphate; catalysed by Phosphatidylglycerophosphatase and protein-tyrosine phosphatase 1 (PTPMT1)
7. PG(i-12:0/i-13:0) + CDP-DG(i-19:0/i-19:0) => Cytidine monophosphate + CL(i-12:0/i-13:0/i-19:0/i-19:0); catalysed by Cardiolipin synthase (CRLS1)

## Linked pathways
Glycolysis via Dihydroxyacetone phosphate

## Proteins
Phosphatidate cytidylyltransferase 2 (CDS2, O95674); Cardiolipin synthase (CRLS1, Q9UJA2); CDP-diacylglycerol--glycerol-3-phosphate 3-phosphatidyltransferase, mitochondrial (PGS1, Q32NB8); Glycerol-3-phosphate acyltransferase 1, mitochondrial (GPAM, Q9HCL2); Glycerol-3-phosphate dehydrogenase [NAD(+)], cytoplasmic (GPD1, P21695); Phosphatidylglycerophosphatase and protein-tyrosine phosphatase 1 (PTPMT1, Q8WUK0); 1-acyl-sn-glycerol-3-phosphate acyltransferase epsilon (AGPAT5, Q9NUQ2)

## Metabolites
CDP-DG(i-12:0/i-13:0); CDP-DG(i-19:0/i-19:0); CL(i-12:0/i-13:0/i-19:0/i-19:0); Coenzyme A; Cytidine monophosphate; Cytidine triphosphate; Dihydroxyacetone phosphate; Glycerol 3-phosphate; Hydrogen Ion; Isododecanoyl-CoA; Isotridecanoyl-CoA; LPA(i-12:0/0:0); NAD; NADH; PA(i-12:0/i-13:0); PG(i-12:0/i-13:0); PGP(i-12:0/i-13:0); Phosphate; Pyrophosphate; Water

## References
PMID 16678169, PMID 21173190, PMID 22409430, PMID 18238778, PMID 16460752, PMID 24549054, PMID 7772607, PMID 14702039, PMID 17974005